glycogen degradation I in an organism or community that the file does not name
Subsystem of bin_003 (David-Lee86/min-com-choc), a genome-scale metabolic model of an organism or community that the file does not name. It holds 8 reactions and 15 genes.

- a glycogen + phosphate => an α-limit dextrin + α-D-glucopyranose 1-phosphate in the cytosol. glycogen phosphorylase, encoded by (bin_003_contig5_372592_375039_-) or (bin_003_contig11_141543_142451_+) or (bin_003_contig13_260957_262333_+) or (bin_003_contig11_140269_141564_+) or (bin_003_contig11_142502_142717_+).
- an α-limit dextrin + H2O => maltotetraose + a debranched α-limit dextrin in the cytosol. RXN0-5146, encoded by bin_003_contig5_377863_379539_-.
- a debranched α-limit dextrin + phosphate => maltotriose + α-D-glucopyranose 1-phosphate in the cytosol. RXN-21092, encoded by (bin_003_contig5_372592_375039_-) or (bin_003_contig11_141543_142451_+) or (bin_003_contig13_260957_262333_+) or (bin_003_contig11_140269_141564_+) or (bin_003_contig11_142502_142717_+).
- α-D-glucopyranose 1-phosphate <=> D-glucopyranose 6-phosphate in the cytosol. alpha-D-Glucose 1-phosphate 1,6-phosphomutase, encoded by (bin_003_contig5_118168_119502_-) or (bin_003_contig10_156413_158053_-).
- maltotriose + H2O => maltose + D-glucopyranose in the cytosol. Maltodextrin glucosidase (maltotriose), encoded by (bin_003_contig5_377863_379539_-) or (bin_003_contig2_43792_45273_-).
- maltotetraose + D-glucopyranose <=> maltotriose + maltose in the cytosol. Amylomaltase (maltotriose), encoded by (bin_003_contig11_143095_144852_+) or (bin_003_contig11_142778_143131_+).
- D-glucopyranose + ATP => D-glucopyranose 6-phosphate + ADP + H+ in the cytosol. ATP:D-glucose 6-phosphotransferase, encoded by (bin_003_contig10_381772_382683_-) or (bin_003_contig10_168446_169537_+) or (bin_003_contig1_187484_188377_-) or (bin_003_contig1_242385_243350_+).
- maltotetraose + phosphate => maltotriose + α-D-glucopyranose 1-phosphate in the cytosol. RXN0-5182, encoded by (bin_003_contig5_372592_375039_-) or (bin_003_contig11_141543_142451_+) or (bin_003_contig13_260957_262333_+) or (bin_003_contig11_140269_141564_+) or (bin_003_contig11_142502_142717_+).

Genes: bin_003_contig5_372592_375039_-, bin_003_contig11_141543_142451_+, bin_003_contig13_260957_262333_+, bin_003_contig11_140269_141564_+, bin_003_contig11_142502_142717_+, bin_003_contig5_377863_379539_-, bin_003_contig2_43792_45273_-, bin_003_contig5_118168_119502_-, bin_003_contig10_156413_158053_-, bin_003_contig11_143095_144852_+, bin_003_contig11_142778_143131_+, bin_003_contig10_381772_382683_-, bin_003_contig10_168446_169537_+, bin_003_contig1_187484_188377_-, bin_003_contig1_242385_243350_+